Treg_SpecificModel_matlab (HelikarLab/COMO): Xenobiotics metabolism
Organism: Homo sapiens
2 reactions.

Boundary reactions, extracellular, leaves the system: lovastatin-hydroxyacid form; pitavastatin-M13.